L_lactis_NZ9000 (DriesClose/Validation-PaRMMoSaHN): diacylglycerol and triacylglycerol biosynthesis
Organism: an organism or community that the file does not name
17 reactions and 1 gene.

reaction | equation | compartment | EC | gene rule | PMID
rxn06141_c0: Acyl-CoA:2-acyl-sn-glycerol-3-phosphate O-acyltransferase | Acyl-CoA + 2-Acyl-sn-glycerol 3-phosphate → H+ + CoA + 1,2-diacyl-sn-glycerol 3-phosphate | cytosol | 2.3.1.51 | KDHFCO_00630 | -
rxn08083_c0: 1-tetradecanoyl-sn-glycerol 3-phosphate O-acyltransferase (n-C12:0) | H+ + Dodecanoyl-ACP + 1-dodecanoyl-sn-glycerol 3-phosphate → ACP + 1,2-didodecanoyl-sn-glycerol 3-phosphate | cytosol | 2.3.1.51 | KDHFCO_00630 | -
rxn08084_c0: 1-tetradecanoyl-sn-glycerol 3-phosphate O-acyltransferase (n-C14:0) | H+ + Myristoyl-ACP + 1-tetradecanoyl-sn-glycerol 3-phosphate ⇌ ACP + 1,2-ditetradecanoyl-sn-glycerol 3-phosphate | cytosol | 2.3.1.51 | KDHFCO_00630 | -
rxn08085_c0: 1-tetradec-7-enoyl-sn-glycerol 3-phosphate O-acyltransferase (n-C14:1) | Tetradecenoyl-ACP + 1-tetradec-7-enoyl-sn-glycerol 3-phosphate → ACP + 1,2-ditetradec-7-enoyl-sn-glycerol 3-phosphate | cytosol | 2.3.1.51 | KDHFCO_00630 | -
rxn08086_c0: 1-hexadecanoyl-sn-glycerol 3-phosphate O-acyltransferase (n-C16:0) | Palmitoyl-ACP + 1-hexadecanoyl-sn-glycerol 3-phosphate → ACP + 1,2-dihexadecanoyl-sn-glycerol 3-phosphate | cytosol | 2.3.1.51 | KDHFCO_00630 | -
rxn08087_c0: 1-hexadec-7-enoyl-sn-glycerol 3-phosphate O-acyltransferase (n-C16:1) | Hexadecenoyl-ACP + 1-hexadec-9-enoyl-sn-glycerol 3-phosphate → ACP + 1,2-dihexadec-9-enoyl-sn-glycerol 3-phosphate | cytosol | 2.3.1.51 | KDHFCO_00630 | -
rxn08088_c0: 1-octadecanoyl-sn-glycerol 3-phosphate O-acyltransferase (n-C18:0) | H+ + Octadecanoyl-ACP + 1-octadecanoyl-sn-glycerol 3-phosphate → ACP + 1,2-dioctadecanoyl-sn-glycerol 3-phosphate | cytosol | 2.3.1.51 | KDHFCO_00630 | -
rxn08089_c0: 1-octadec-7-enoyl-sn-glycerol 3-phosphate O-acyltransferase (n-C18:1) | Octadecenoyl-ACP + 1-octadec-11-enoyl-sn-glycerol 3-phosphate → ACP + 1,2-dioctadec-11-enoyl-sn-glycerol 3-phosphate | cytosol | 2.3.1.51 | KDHFCO_00630 | -
rxn10211_c0: palmitoyl-1-acylglycerol-3-phosphate O-acyltransferase | Palmitoyl-CoA + 1-hexadecanoyl-sn-glycerol 3-phosphate → CoA + 1,2-dihexadecanoyl-sn-glycerol 3-phosphate | cytosol | 2.3.1.51 | KDHFCO_00630 | -
rxn10212_c0: myristoyl-1-acylglycerol-3-phosphate O-acyltransferase | H+ + Myristoyl-CoA + 1-tetradecanoyl-sn-glycerol 3-phosphate → CoA + 1,2-ditetradecanoyl-sn-glycerol 3-phosphate | cytosol | 2.3.1.51 | KDHFCO_00630 | -
rxn10213_c0: stearoyl-1-acylglycerol-3-phosphate O-acyltransferase | H+ + strcoa + 1-octadecanoyl-sn-glycerol 3-phosphate → CoA + 1,2-dioctadecanoyl-sn-glycerol 3-phosphate | cytosol | 2.3.1.51 | KDHFCO_00630 | -
rxn10214_c0: isoheptadecanoyl-1-acylglycerol-3-phosphate O-acyltransferase | fa11coa + 1-isoheptadecanoyl-sn-glycerol 3-phosphate → H+ + CoA + 1,2-diisoheptadecanoyl-sn-glycerol 3-phosphate | cytosol | 2.3.1.51 | KDHFCO_00630 | -
rxn10215_c0: anteisoheptadecanoyl-1-acylglycerol-3-phosphate O-acyltransferase | fa12coa + 1-anteisoheptadecanoyl-sn-glycerol 3-phosphate → H+ + CoA + 1,2-dianteisoheptadecanoyl-sn-glycerol 3-phosphate | cytosol | 2.3.1.51 | KDHFCO_00630 | -
rxn10216_c0: isotetradecanoyl-1-acylglycerol-3-phosphate O-acyltransferase | fa1coa + 1-isotetradecanoyl-sn-glycerol 3-phosphate → H+ + CoA + 1,2-diisotetradecanoyl-sn-glycerol 3-phosphate | cytosol | 2.3.1.51 | KDHFCO_00630 | -
rxn10217_c0: isopentadecanoyl-1-acylglycerol-3-phosphate O-acyltransferase | fa3coa + 1-isopentadecanoyl-sn-glycerol 3-phosphate → H+ + CoA + 1,2-diisopentadecanoyl-sn-glycerol 3-phosphate | cytosol | 2.3.1.51 | KDHFCO_00630 | -
rxn10218_c0: anteisopentadecanoyl-1-acylglycerol-3-phosphate O-acyltransferase | fa4coa + 1-anteisopentadecanoyl-sn-glycerol 3-phosphate → H+ + CoA + 1,2-dianteisopentadecanoyl-sn-glycerol 3-phosphate | cytosol | 2.3.1.51 | KDHFCO_00630 | -
rxn10219_c0: isohexadecanoyl-1-acylglycerol-3-phosphate O-acyltransferase | fa6coa + 1-isohexadecanoyl-sn-glycerol 3-phosphate → H+ + CoA + 1,2-diisohexadecanoyl-sn-glycerol 3-phosphate | cytosol | 2.3.1.51 | KDHFCO_00630 | -